Cell wall biosynthesis in Neisseria cinerea ATCC 14685
Subsystem of AGORA 1.03 Neisseria cinerea ATCC 14685, a genome-scale metabolic model of Neisseria cinerea ATCC 14685. It holds 24 reactions and 19 genes.

reaction | equation | compartment | EC | gene rule | PMID
CDPEAS: R07384 | CMP + 2 H+ + Plasmenylethanolamine <=> 1-Alkenyl-2-acylglycerol + CDP-ethanolamine(1-) | cytosol | - | g.2181.peg.391 or g.2181.peg.222 | -
ETHAAL: Ethanolamine ammonia-lyase | Ethanolamine => acetaldehyde + Ammonium | cytosol | 4.3.1.7 | g.2181.peg.33 | -
G1PACT: glucosamine-1-phosphate N-acetyltransferase | Acetyl-CoA + D-Glucosamine 1-phosphate => N-Acetyl-D-glucosamine 1-phosphate + CoA + H+ | cytosol | 2.3.1.157, 2.3.1.4 | 546262.4.peg.1897 | -
GLNSP1: glutamine synthetase (uaaAgld) | ATP + Ammonium + Undecaprenyl-diphospho-N-acetylmuramoyl-(N-acetylglucosamine)-L-alanyl-D-glutamyl-L-lysyl-D-alanyl-D-alanine => ADP + H+ + phosphate + Undecaprenyl-diphospho-N-acetylmuramoyl-(N-acetylglucosamine)-L-alanyl-D-glutaminyl-L-lysyl-D-alanyl-D-alanine | cytosol | 6.3.1.2 | g.2181.peg.1826 | -
HDG3PACT: Hexadecanoyl(palmitoyl)-glycerol-3-phosphate O-acyltransferase | Glycerol 3-phosphate + fa6coa,Iso-C16:0 CoA Isohexadecanoyl-CoA <=> 1-hexadecanoyl-sn-glycerol 3-phosphate + CoA | cytosol | - | g.2181.peg.1290 and g.2181.peg.1028 | -
PGAMT: phosphoglucosamine mutase | D-Glucosamine 1-phosphate <=> D-Glucosamine 6-phosphate | cytosol | 5.4.2.10 | 546262.4.peg.1596 | -
SGAT: Stearoyl-glycerol-3-phosphate O-acyltransferase | Glycerol 3-phosphate + Stearoyl-CoA (n-C18:0CoA) => 1-octadecanoyl-sn-glycerol 3-phosphate + CoA | cytosol | - | g.2181.peg.1028 and g.2181.peg.1290 | -
TDG3PACT: Tetradecanoyl-CoA(myristoyl)-glycerol-3-phosphate O-acyltransferase | Glycerol 3-phosphate + Tetradecanoyl-CoA (n-C14:0CoA) <=> 1-tetradecanoyl-sn-glycerol 3-phosphate + CoA | cytosol | - | g.2181.peg.1290 and g.2181.peg.1028 | -
TDPDRE: DTDP-4-Dehydrorhamnose 3, 5-Epimerase | dTDP-4-dehydro-6-deoxy-alpha-D-glucose(2-) => dTDP-4-dehydro-6-deoxy-L-mannose(2-) | cytosol | 5.1.3.13 | g.2181.peg.78 | -
UAPGR: UDP-N-acetylenolpyruvoylglucosamine reductase | H+ + NADPH + UDP-N-acetyl-3-O-(1-carboxyvinyl)-D-glucosamine => NADP+ + UDP-N-acetylmuramate | cytosol | 1.3.1.98 | g.2181.peg.731 | -
UAMAS: UDP-N-acetylmuramoyl-L-alanine synthetase | L-alanine + ATP + UDP-N-acetylmuramate => ADP + H+ + phosphate + UDP-N-acetylmuramoyl-L-alanine | cytosol | 6.3.2.8 | g.2181.peg.256 | -
UAMAGS: UDP-N-acetylmuramoyl-L-alanyl-D-glutamate synthetase | ATP + D-Glutamate + UDP-N-acetylmuramoyl-L-alanine => ADP + H+ + phosphate + UDP-N-acetylmuramoyl-L-alanyl-D-glutamate | cytosol | 6.3.2.9 | g.2181.peg.245 | -
UAAGDS: UDP-N-acetylmuramoyl-L-alanyl-D-glutamyl-meso-2,6-diaminopimelate synthetase | meso-2,6-Diaminoheptanedioate + ATP + UDP-N-acetylmuramoyl-L-alanyl-D-glutamate => ADP + H+ + phosphate + UDP-N-acetylmuramoyl-L-alanyl-D-gamma-glutamyl-meso-2,6-diaminopimelate | cytosol | 6.3.2.13 | g.2181.peg.784 | -
UGMDDS: UDP-N-acetylmuramoyl-L-alanyl-D-glutamyl-meso-2,6-diaminopimeloyl-D-alanyl-D-alanine synthetase | D-Alanyl-D-alanine + ATP + UDP-N-acetylmuramoyl-L-alanyl-D-gamma-glutamyl-meso-2,6-diaminopimelate => ADP + H+ + phosphate + UDP-N-acetylmuramoyl-L-alanyl-D-glutamyl-meso-2,6-diaminopimeloyl-D-alanyl-D-alanine | cytosol | 6.3.2.10 | g.2181.peg.217 | -
PAPPT3: phospho-N-acetylmuramoyl-pentapeptide-transferase (meso-2,6-diaminopimelate) | Undecaprenyl phosphate + UDP-N-acetylmuramoyl-L-alanyl-D-glutamyl-meso-2,6-diaminopimeloyl-D-alanyl-D-alanine => Undecaprenyl-diphospho-N-acetylmuramoyl-L-alanyl-D-glutamyl-meso-2,6-diaminopimeloyl-D-alanyl-D-alanine + UMP | cytosol | 2.7.8.13 | g.2181.peg.391 or g.2181.peg.222 | -
UAGPT3: UDP-N-acetylglucosamine-N-acetylmuramyl-(pentapeptide)pyrophosphoryl-undecaprenol N-acetylglucosamine transferase | UDP-N-acetyl-alpha-D-glucosamine(2-) + Undecaprenyl-diphospho-N-acetylmuramoyl-L-alanyl-D-glutamyl-meso-2,6-diaminopimeloyl-D-alanyl-D-alanine => H+ + Undecaprenyl-diphospho-N-acetylmuramoyl-(N-acetylglucosamine)-L-ala-D-glu-meso-2,6-diaminopimeloyl-D-ala-D-ala + UDP | cytosol | 2.4.1.227 | g.2181.peg.21 | -
GLNSP3: glutamine synthetase (uaagmda) | ATP + Ammonium + Undecaprenyl-diphospho-N-acetylmuramoyl-(N-acetylglucosamine)-L-ala-D-glu-meso-2,6-diaminopimeloyl-D-ala-D-ala => ADP + H+ + phosphate + Undecaprenyl-diphospho-N-acetylmuramoyl-(N-acetylglucosamine)-L-alanyl-D-glutaminyl-meso-2,6-diaminopimeloyl-D-alanyl-D-alanine | cytosol | 6.3.1.2 | g.2181.peg.1826 | -
PEPGLY: Peptidoglycan subunit synthesis | Peptidoglycan polymer (n-1 subunits) + H+ + Undecaprenyl-diphospho-N-acetylmuramoyl-(N-acetylglucosamine)-L-ala-D-glu-meso-2,6-diaminopimeloyl-D-ala-D-ala => Peptidoglycan polymer (n subunits) + CO2 + Undecaprenyl diphosphate | cytosol | - | g.2181.peg.1315 | -
UDCPDP: undecaprenyl-diphosphatase | H2O + Undecaprenyl diphosphate => H+ + phosphate + Undecaprenyl phosphate | cytosol | - | g.2181.peg.715 | -
PAPPT2: phospho-N-acetylmuramoyl-pentapeptide-transferase (gamma-glutamate) | UDP-N-acetylmuramoyl-L-alanyl-gamma-D-glutamyl-L-lysyl-D-alanyl-D-alanine + Undecaprenyl phosphate => Undecaprenyl-diphospho-N-acetylmuramoyl-L-alanyl-gamma-D-glutamyl-L-lysyl-D-alanyl-D-alanine + UMP | cytosol | 2.7.8.13 | g.2181.peg.391 or g.2181.peg.222 | -
UAGPT2: UDP-N-acetylglucosamine-N-acetylmuramyl-(pentapeptide)pyrophosphoryl-undecaprenol N-acetylglucosamine transferase | Undecaprenyl-diphospho-N-acetylmuramoyl-L-alanyl-gamma-D-glutamyl-L-lysyl-D-alanyl-D-alanine + UDP-N-acetyl-alpha-D-glucosamine(2-) => H+ + Undecaprenyl-diphospho-N-acetylmuramoyl-(N-acetylglucosamine)-L-alanyl-gamma-D-glutamyl-L-lysyl-D-alanyl-D-alanine + UDP | cytosol | 2.4.1.227 | g.2181.peg.21 | -
GLNSP2: glutamine synthetase (uaaGgla) | ATP + Ammonium + Undecaprenyl-diphospho-N-acetylmuramoyl-(N-acetylglucosamine)-L-alanyl-gamma-D-glutamyl-L-lysyl-D-alanyl-D-alanine => ADP + H+ + phosphate + Undecaprenyl-diphospho-N-acetylmuramoyl-(N-acetylglucosamine)-L-alanyl-D-isoglutaminyl-L-lysyl-D-alanyl-D-alanine | cytosol | 6.3.1.2, 6.3.5.- | g.2181.peg.1826 | -
UDCPDPS: Undecaprenyl diphosphate synthase | Farnesyl diphosphate + 8 Isopentenyl diphosphate => 8 Diphosphate + Undecaprenyl diphosphate | cytosol | 2.5.1, 2.5.1.31, 2.5.1. | g.2181.peg.1768 | -
URFGTT | 2-Octaprenyl-6-methoxy-1,4-benzoquinone + S-Adenosyl-L-methionine => 2-Octaprenyl-3-methyl-6-methoxy-1,4-benzoquinone + S-Adenosyl-L-homocysteine + H+ | cytosol | 2.1.1.163, 2.1.1.201 | g.2181.peg.259 | -